A KEGG organism pathway
Organism: Klebsiella variicola DX120E (Prokaryotes > Bacteria > Enterobacteria > Klebsiella)
Projected from a reference pathway through KEGG orthologs, so not all of it need apply to this organism.

Reaction sequence 1 (genes listed for only part of it):
Step 1: Toluene => Benzyl alcohol. Reaction R02550. No gene is listed for this step.
Step 2: Benzyl alcohol => Benzaldehyde. Benzyl alcohol + NAD+ <=> Benzaldehyde + NADH + H+ (R01763, EC 1.1.1.90). Catalysed by aryl-alcohol dehydrogenase: KR75_22540.
Step 3: Benzaldehyde => Benzoate. Benzaldehyde + NAD+ + H2O <=> Benzoate + NADH + H+ (R01419, EC 1.2.1.28). Catalysed by benzaldehyde dehydrogenase (NAD): KR75_22395.

Further reactions:
3-Hydroxybenzaldehyde => 3-Hydroxybenzoate. 3-Hydroxybenzaldehyde + NAD+ + H2O <=> 3-Hydroxybenzoate + NADH + H+ (R07667, EC 1.2.1.28). Catalysed by benzaldehyde dehydrogenase (NAD): KR75_22395.
4-Hydroxybenzaldehyde => 4-Hydroxybenzoate. 4-Hydroxybenzaldehyde + NAD+ + H2O <=> 4-Hydroxybenzoate + NADH + H+ (R01293, EC 1.2.1.28). Catalysed by benzaldehyde dehydrogenase (NAD): KR75_22395.
4-Methylcatechol => 3-Methyl-cis,cis-hexadienedioate. 4-Methylcatechol + Oxygen <=> 3-Methyl-cis,cis-hexadienedioate (R05299, EC 1.13.11.1). Catalysed by catechol 1,2-dioxygenase: KR75_22165.
3-Methyl-cis,cis-hexadienedioate => 4-Methylmuconolactone. 4-Methylmuconolactone <=> 3-Methyl-cis,cis-hexadienedioate (R05300, EC 5.5.1.1). Catalysed by muconate cycloisomerase: KR75_22175.
3-Methyl-cis,cis-hexadienedioate <=> 3-Methylmuconolactone (R09229, EC 5.5.1.1). Catalysed by muconate cycloisomerase: KR75_22175.
3-Chloro-2-methyldienelactone => 3-Chloro-2-methylmaleylacetate. 3-Chloro-2-methyldienelactone + H2O <=> 3-Chloro-2-methylmaleylacetate (R09220, EC 3.1.1.45). Catalysed by carboxymethylenebutenolidase: KR75_09165, KR75_04655.
2-Chloro-5-methyl-cis-dienelactone => 2-Chloro-5-methylmaleylacetate. 2-Chloro-5-methyl-cis-dienelactone + H2O <=> 2-Chloro-5-methylmaleylacetate (R09222, EC 3.1.1.45). Catalysed by carboxymethylenebutenolidase: KR75_09165, KR75_04655.

The pathway described above: Toluene degradation - Klebsiella variicola DX120E
KEGG pathway kvd00623
Class: Metabolism > Xenobiotics biodegradation and metabolism
